Diaphorobacter-nitroreducens (paromita98/RECONSTRUCTION-OF-GENOME-SCALE-METABOLIC-MODEL): 8-amino-7-oxononanoate biosynthesis IV
Organism: Diaphorobacter nitroreducens
40 reactions and 10 genes.

1. 6-Carboxyhexanoyl-CoA:L-alanine C-carboxyhexanoyltransferase (decarboxylating), EC 2.3.1.47
   H+ + L-Alanine + Pimeloyl-CoA => CO2 + CoA + 8-Amino-7-oxononanoate  (cytosol)

2. Dodecanoyl-[acyl-carrier protein]:malonyl-CoA C-acyltransferase(decarboxylating, oxoacyl- and enoyl-reducing), EC 2.3.1.86
   H+ + NADH + (2E)-Dodecenoyl-[acp] => NAD + Dodecanoyl-ACP  (cytosol)
   Genes: NZ_CP016278_1_2143657_2142218 or NZ_CP016278_1_2519788_2518397 or NZ_CP016278_1_291452_293074 or NZ_CP016278_1_3121059_3119557 or NZ_CP016278_1_3744512_3746128 or NZ_CP016278_1_676449_678056 or NZ_CP016278_1_863707_862931

3. (3R)-3-Hydroxybutanoyl-[acyl-carrier-protein] hydro-lyase, EC 4.2.1.59, 4.2.1.58, 4.2.1.60, 4.2.1.61
   (R)-3-Hydroxybutanoyl-[acyl-carrier protein] => H2O + But-2-enoyl-[acyl-carrier protein]  (cytosol)
   Genes: NZ_CP016278_1_1669303_1668869 or NZ_CP016278_1_2683943_2683434

4. Butyryl-[acyl-carrier protein]:malonyl-CoA C-acyltransferase(decarboxylating, oxoacyl- and enoyl-reducing), EC 2.3.1.86
   H+ + NADH + But-2-enoyl-[acyl-carrier protein] => NAD + Butyryl-ACP  (cytosol)
   Genes: NZ_CP016278_1_2143657_2142218 or NZ_CP016278_1_2519788_2518397 or NZ_CP016278_1_291452_293074 or NZ_CP016278_1_3121059_3119557 or NZ_CP016278_1_3744512_3746128 or NZ_CP016278_1_676449_678056 or NZ_CP016278_1_863707_862931

5. 3-hydroxyacyl-[acyl-carrier-protein] dehydratase (n-C4:0), EC 4.2.1.59, 4.2.1.58, 4.2.1.60, 4.2.1.61
   (R)-3-Hydroxyacyl-[acyl-carrier protein] <=> H2O + But-2-enoyl-[acyl-carrier protein]  (cytosol)
   Genes: NZ_CP016278_1_1669303_1668869 or NZ_CP016278_1_2683943_2683434

6. (3R)-3-Hydroxybutanoyl-[acyl-carrier-protein] hydro-lyase, EC 2.3.1.86
   D-3-Hydroxyhexanoyl-[acp] <=> H2O + (2E)-Hexenoyl-[acp]  (cytosol)
   Genes: NZ_CP016278_1_1669303_1668869 or NZ_CP016278_1_2143657_2142218 or NZ_CP016278_1_2519788_2518397 or NZ_CP016278_1_2683943_2683434 or NZ_CP016278_1_291452_293074 or NZ_CP016278_1_3121059_3119557 or NZ_CP016278_1_3744512_3746128 or NZ_CP016278_1_676449_678056

7. Hexanoyl-[acyl-carrier protein]:malonyl-CoA C-acyltransferase(decarboxylating, oxoacyl- and enoyl-reducing), EC 2.3.1.86
   H+ + NADH + (2E)-Hexenoyl-[acp] => NAD + Hexanoyl-ACP  (cytosol)
   Genes: NZ_CP016278_1_2143657_2142218 or NZ_CP016278_1_2519788_2518397 or NZ_CP016278_1_291452_293074 or NZ_CP016278_1_3121059_3119557 or NZ_CP016278_1_3744512_3746128 or NZ_CP016278_1_676449_678056 or NZ_CP016278_1_863707_862931

8. (3R)-3-Hydroxypalmitoyl-[acyl-carrier-protein] hydro-lyase, EC 2.3.1.86
   R-3-hydroxypalmitoyl-acyl-carrierprotein- <=> H2O + (2E)-Hexadecenoyl-[acp]  (cytosol)
   Genes: NZ_CP016278_1_1669303_1668869 or NZ_CP016278_1_2143657_2142218 or NZ_CP016278_1_2519788_2518397 or NZ_CP016278_1_2683943_2683434 or NZ_CP016278_1_291452_293074 or NZ_CP016278_1_3121059_3119557 or NZ_CP016278_1_3744512_3746128 or NZ_CP016278_1_676449_678056

9. Hexadecanoyl-[acyl-carrier protein]:malonyl-CoA C-acyltransferase(decarboxylating, oxoacyl- and enoyl-reducing), EC 2.3.1.86
   H+ + NADH + (2E)-Hexadecenoyl-[acp] => NAD + hexadecanoyl-acp  (cytosol)
   Genes: NZ_CP016278_1_2143657_2142218 or NZ_CP016278_1_2519788_2518397 or NZ_CP016278_1_291452_293074 or NZ_CP016278_1_3121059_3119557 or NZ_CP016278_1_3744512_3746128 or NZ_CP016278_1_676449_678056 or NZ_CP016278_1_863707_862931

10. trans hexadecenoyl-[acp] reductase, EC 1.3.1.9
   H+ + NADH + (2E)-Hexadecenoyl-[acp] => NAD + Palmitoyl-ACP  (cytosol)
   Genes: NZ_CP016278_1_863707_862931

11. (3R)-3-Hydroxybutanoyl-[acyl-carrier-protein] hydro-lyase, EC 2.3.1.86
   (R)-3-Hydroxyoctanoyl-[acyl-carrier protein] => H2O + (2E)-Octenoyl-[acp]  (cytosol)
   Genes: NZ_CP016278_1_1669303_1668869 or NZ_CP016278_1_2143657_2142218 or NZ_CP016278_1_2519788_2518397 or NZ_CP016278_1_2683943_2683434 or NZ_CP016278_1_291452_293074 or NZ_CP016278_1_3121059_3119557 or NZ_CP016278_1_3744512_3746128 or NZ_CP016278_1_676449_678056

12. Octanoyl-[acyl-carrier protein]:malonyl-CoA C-acyltransferase(decarboxylating, oxoacyl- and enoyl-reducing), EC 2.3.1.86
   H+ + NADH + (2E)-Octenoyl-[acp] => NAD + Octanoyl-ACP  (cytosol)
   Genes: NZ_CP016278_1_2143657_2142218 or NZ_CP016278_1_2519788_2518397 or NZ_CP016278_1_291452_293074 or NZ_CP016278_1_3121059_3119557 or NZ_CP016278_1_3744512_3746128 or NZ_CP016278_1_676449_678056 or NZ_CP016278_1_863707_862931

13. (3R)-3-Hydroxypalmitoyl-[acyl-carrier-protein] hydro-lyase, EC 2.3.1.86
   HMA <=> H2O + (2E)-Tetradecenoyl-[acp]  (cytosol)
   Genes: NZ_CP016278_1_1669303_1668869 or NZ_CP016278_1_2143657_2142218 or NZ_CP016278_1_2519788_2518397 or NZ_CP016278_1_2683943_2683434 or NZ_CP016278_1_291452_293074 or NZ_CP016278_1_3121059_3119557 or NZ_CP016278_1_3744512_3746128 or NZ_CP016278_1_676449_678056

14. Tetradecanoyl-[acyl-carrier protein]:malonyl-CoA C-acyltransferase(decarboxylating, oxoacyl- and enoyl-reducing), EC 2.3.1.86
   H+ + NADH + (2E)-Tetradecenoyl-[acp] => NAD + Myristoyl-ACP  (cytosol)
   Genes: NZ_CP016278_1_2143657_2142218 or NZ_CP016278_1_2519788_2518397 or NZ_CP016278_1_291452_293074 or NZ_CP016278_1_3121059_3119557 or NZ_CP016278_1_3744512_3746128 or NZ_CP016278_1_676449_678056 or NZ_CP016278_1_863707_862931

15. (3R)-3-Hydroxypalmitoyl-[acyl-carrier-protein]:NADP+ oxidoreductase, EC 2.3.1.86
   NADP + R-3-hydroxypalmitoyl-acyl-carrierprotein- <=> H+ + NADPH + 3-oxohexadecanoyl-acp  (cytosol)
   Genes: NZ_CP016278_1_131972_132709 or NZ_CP016278_1_2143657_2142218 or NZ_CP016278_1_2519788_2518397 or NZ_CP016278_1_291452_293074 or NZ_CP016278_1_3121059_3119557 or NZ_CP016278_1_3744512_3746128 or NZ_CP016278_1_676449_678056

16. (3R)-3-Hydroxyhexanoyl-[acyl-carrier-protein]:NADP+ oxidoreductase, EC 2.3.1.86
   NADP + D-3-Hydroxyhexanoyl-[acp] <=> H+ + NADPH + 3-Oxohexanoyl-[acp]  (cytosol)
   Genes: NZ_CP016278_1_131972_132709 or NZ_CP016278_1_2143657_2142218 or NZ_CP016278_1_2519788_2518397 or NZ_CP016278_1_291452_293074 or NZ_CP016278_1_3121059_3119557 or NZ_CP016278_1_3744512_3746128 or NZ_CP016278_1_676449_678056

17. (3R)-3-Hydroxydecanoyl-[acyl-carrier-protein]:NADP+ oxidoreductase, EC 2.3.1.86
   H+ + NADPH + 3-oxodecanoyl-acp => NADP + (R)-3-Hydroxydecanoyl-[acyl-carrier protein]  (cytosol)
   Genes: NZ_CP016278_1_131972_132709 or NZ_CP016278_1_2143657_2142218 or NZ_CP016278_1_2519788_2518397 or NZ_CP016278_1_291452_293074 or NZ_CP016278_1_3121059_3119557 or NZ_CP016278_1_3744512_3746128 or NZ_CP016278_1_676449_678056

18. (3R)-3-Hydroxybutanoyl-[acyl-carrier-protein] hydro-lyase, EC 2.3.1.86
   (R)-3-Hydroxydecanoyl-[acyl-carrier protein] <=> H2O + (2E)-Decenoyl-[acp]  (cytosol)
   Genes: NZ_CP016278_1_1669303_1668869 or NZ_CP016278_1_2143657_2142218 or NZ_CP016278_1_2519788_2518397 or NZ_CP016278_1_2683943_2683434 or NZ_CP016278_1_291452_293074 or NZ_CP016278_1_3121059_3119557 or NZ_CP016278_1_3744512_3746128 or NZ_CP016278_1_676449_678056

19. Decanoyl-[acyl-carrier protein]:malonyl-CoA C-acyltransferase(decarboxylating, oxoacyl- and enoyl-reducing), EC 2.3.1.86
   H+ + NADH + (2E)-Decenoyl-[acp] => NAD + Decanoyl-ACP  (cytosol)
   Genes: NZ_CP016278_1_2143657_2142218 or NZ_CP016278_1_2519788_2518397 or NZ_CP016278_1_291452_293074 or NZ_CP016278_1_3121059_3119557 or NZ_CP016278_1_3744512_3746128 or NZ_CP016278_1_676449_678056 or NZ_CP016278_1_863707_862931

20. (3R)-3-Hydroxybutanoyl-[acyl-carrier protein]:NADP+ oxidoreductase, EC 2.3.1.86
   NADP + (R)-3-Hydroxybutanoyl-[acyl-carrier protein] <=> H+ + NADPH + Acetoacetyl-ACP  (cytosol)
   Genes: NZ_CP016278_1_131972_132709 or NZ_CP016278_1_2143657_2142218 or NZ_CP016278_1_2519788_2518397 or NZ_CP016278_1_291452_293074 or NZ_CP016278_1_3121059_3119557 or NZ_CP016278_1_3744512_3746128 or NZ_CP016278_1_676449_678056

21. (3R)-3-Hydroxydodecanoyl-[acyl-carrier-protein]:NADP+ oxidoreductase, EC 2.3.1.86
   NADP + D-3-Hydroxydodecanoyl-[acp] <=> H+ + NADPH + 3-oxododecanoyl-acp  (cytosol)
   Genes: NZ_CP016278_1_131972_132709 or NZ_CP016278_1_2143657_2142218 or NZ_CP016278_1_2519788_2518397 or NZ_CP016278_1_291452_293074 or NZ_CP016278_1_3121059_3119557 or NZ_CP016278_1_3744512_3746128 or NZ_CP016278_1_676449_678056

22. (3R)-3-Hydroxyoctanoyl-[acyl-carrier-protein]:NADP+ oxidoreductase, EC 2.3.1.86
   NADP + (R)-3-Hydroxyoctanoyl-[acyl-carrier protein] <=> H+ + NADPH + 3-oxooctanoyl-acp  (cytosol)
   Genes: NZ_CP016278_1_131972_132709 or NZ_CP016278_1_2143657_2142218 or NZ_CP016278_1_2519788_2518397 or NZ_CP016278_1_291452_293074 or NZ_CP016278_1_3121059_3119557 or NZ_CP016278_1_3744512_3746128 or NZ_CP016278_1_676449_678056

23. (3R)-3-Hydroxytetradecanoyl-[acyl-carrier-protein]:NADP+ oxidoreductase, EC 2.3.1.86
   NADP + HMA <=> H+ + NADPH + 3-oxotetradecanoyl-acp  (cytosol)
   Genes: NZ_CP016278_1_131972_132709 or NZ_CP016278_1_2143657_2142218 or NZ_CP016278_1_2519788_2518397 or NZ_CP016278_1_291452_293074 or NZ_CP016278_1_3121059_3119557 or NZ_CP016278_1_3744512_3746128 or NZ_CP016278_1_676449_678056

24. acyl-[acyl-carrier-protein]:NAD+ oxidoreductase, EC 1.3.1.9
   H+ + NADH + trans-2,3-Dehydroacyl-[acyl-carrier protein] => NAD + Acyl-[acyl-carrier protein]  (cytosol)
   Genes: NZ_CP016278_1_863707_862931

25. (3R)-3-Hydroxypalmitoyl-[acyl-carrier protein] hydro-lyase, EC 4.2.1.59, 4.2.1.58, 4.2.1.60, 4.2.1.61
   R-3-hydroxypalmitoyl-acyl-carrierprotein- <=> H2O + 2-Hexadecenoyl-[acyl-carrier protein]  (cytosol)
   Genes: NZ_CP016278_1_1669303_1668869 or NZ_CP016278_1_2683943_2683434

26. rxn07579, EC 1.3.1.9
   H+ + NADH + (2E)-Octadecenoyl-[acp] => NAD + Stearoyl-[acyl-carrier protein]  (cytosol)
   Genes: NZ_CP016278_1_863707_862931

27. 3-oxoacyl-[acyl-carrier-protein] reductase (n-C12:1), EC 1.1.1.100
   H+ + NADPH + 3-oxo-cis-dodec-5-enoyl-[acyl-carrier protein] <=> NADP + (R)-3-hydroxy-cis-dodec-5-enoyl-[acyl-carrier protein]  (cytosol)
   Genes: NZ_CP016278_1_131972_132709

28. 3-hydroxyacyl-[acyl-carrier-protein] dehydratase (n-C12:1), EC 4.2.1.59, 4.2.1.58, 4.2.1.60, 4.2.1.61
   (R)-3-hydroxy-cis-dodec-5-enoyl-[acyl-carrier protein] => H2O + trans-3-cis-5-dodecenoyl-[acyl-carrier protein]  (cytosol)
   Genes: NZ_CP016278_1_1669303_1668869 or NZ_CP016278_1_2683943_2683434

29. enoyl-[acyl-carrier-protein] reductase (NADH) (n-C12:1), EC 1.3.1.9
   H+ + NADH + trans-3-cis-5-dodecenoyl-[acyl-carrier protein] <=> NAD + cis-dodec-5-enoyl-[acyl-carrier protein]  (cytosol)
   Genes: NZ_CP016278_1_863707_862931

30. 3-oxoacyl-[acyl-carrier-protein] reductase (n-C14:1), EC 1.1.1.100
   H+ + NADPH + 3-oxo-cis-myristol-7-eoyl-[acyl-carrier protein] <=> NADP + (R)-3-hydroxy-cis-myristol-7-eoyl-[acyl-carrier protein]  (cytosol)
   Genes: NZ_CP016278_1_131972_132709

31. 3-hydroxyacyl-[acyl-carrier-protein] dehydratase (n-C14:1), EC 4.2.1.59, 4.2.1.58, 4.2.1.60, 4.2.1.61
   (R)-3-hydroxy-cis-myristol-7-eoyl-[acyl-carrier protein] => H2O + trans-3-cis-7-myristoleoyl-[acyl-carrier protein]  (cytosol)
   Genes: NZ_CP016278_1_1669303_1668869 or NZ_CP016278_1_2683943_2683434

32. enoyl-[acyl-carrier-protein] reductase (NADH) (n-C14:1), EC 1.3.1.9
   H+ + NADH + trans-3-cis-7-myristoleoyl-[acyl-carrier protein] <=> NAD + Tetradecenoyl-ACP  (cytosol)
   Genes: NZ_CP016278_1_863707_862931

33. 3-oxoacyl-[acyl-carrier-protein] reductase (n-C16:1), EC 1.1.1.100
   H+ + NADPH + 3-oxo-cis-palm-9-eoyl-[acyl-carrier protein] <=> NADP + (R)-3-hydroxy-cis-palm-9-eoyl-[acyl-carrier protein]  (cytosol)
   Genes: NZ_CP016278_1_131972_132709

34. 3-hydroxyacyl-[acyl-carrier-protein] dehydratase (n-C16:1), EC 4.2.1.59, 4.2.1.58, 4.2.1.60, 4.2.1.61
   (R)-3-hydroxy-cis-palm-9-eoyl-[acyl-carrier protein] => H2O + trans-3-cis-9-palmitoleoyl-[acyl-carrier protein]  (cytosol)
   Genes: NZ_CP016278_1_1669303_1668869 or NZ_CP016278_1_2683943_2683434

35. enoyl-[acyl-carrier-protein] reductase (NADH) (n-C16:1), EC 1.3.1.9
   H+ + NADH + trans-3-cis-9-palmitoleoyl-[acyl-carrier protein] <=> NAD + Hexadecenoyl-ACP  (cytosol)
   Genes: NZ_CP016278_1_863707_862931

36. 3-oxoacyl-[acyl-carrier-protein] reductase (n-C18:0), EC 1.1.1.100
   H+ + NADPH + 3-Oxooctadecanoyl-[acyl-carrier protein] <=> NADP + R-3-Hydroxyoctadecanoyl-acyl-carrierprotein-  (cytosol)
   Genes: NZ_CP016278_1_131972_132709

37. 3-hydroxyacyl-[acyl-carrier-protein] dehydratase (n-C18:0), EC 4.2.1.59, 4.2.1.58, 4.2.1.60, 4.2.1.61
   R-3-Hydroxyoctadecanoyl-acyl-carrierprotein- => H2O + trans-octadec-2-enoyl-[acyl-carrier protein]  (cytosol)
   Genes: NZ_CP016278_1_1669303_1668869 or NZ_CP016278_1_2683943_2683434

38. 3-oxoacyl-[acyl-carrier-protein] reductase (n-C18:1), EC 1.1.1.100
   H+ + NADPH + 3-oxo-cis-vacc-11-enoyl-[acyl-carrier protein] <=> NADP + (R)-3-hydroxy-cis-vacc-11-enoyl-[acyl-carrier protein]  (cytosol)
   Genes: NZ_CP016278_1_131972_132709

39. 3-hydroxyacyl-[acyl-carrier-protein] dehydratase (n-C18:1), EC 4.2.1.59, 4.2.1.58, 4.2.1.60, 4.2.1.61
   (R)-3-hydroxy-cis-vacc-11-enoyl-[acyl-carrier protein] => H2O + trans-3-cis-11-vacceoyl-[acyl-carrier protein]  (cytosol)
   Genes: NZ_CP016278_1_1669303_1668869 or NZ_CP016278_1_2683943_2683434

40. enoyl-[acyl-carrier-protein] reductase (NADH) (n-C18:1), EC 1.3.1.9
   H+ + NADH + trans-3-cis-11-vacceoyl-[acyl-carrier protein] <=> NAD + Octadecenoyl-ACP  (cytosol)
   Genes: NZ_CP016278_1_863707_862931

Genes: NZ_CP016278_1_2143657_2142218, NZ_CP016278_1_2519788_2518397, NZ_CP016278_1_291452_293074, NZ_CP016278_1_3121059_3119557, NZ_CP016278_1_3744512_3746128, NZ_CP016278_1_676449_678056, NZ_CP016278_1_863707_862931, NZ_CP016278_1_1669303_1668869, NZ_CP016278_1_2683943_2683434, NZ_CP016278_1_131972_132709